Organism: Rattus norvegicus
Category: Metabolic

Summary:
A triglyceride (TG, triacylglycerol, TAG, or triacylglyceride) is an ester derived from glycerol and three fatty acids. Triglycerides are the main constituents of body fat in humans and other animals, as well as vegetable fat. They are also present in the blood to enable the bidirectional transference of adipose fat and blood glucose from the liver, and are a major component of human skin oils (Wikipedia). De novo biosynthesis of triglycerides is also known as the phosphatidic acid pathway, and it is mainly associated with the liver and adipose tissue. All membrane-localized enzymes are coloured dark green in the image. First, dihydroxyacetone phosphate (or glycerone phosphate) from glycolysis is used by the cytosolic enzyme glycerol-3-phosphate dehydrogenase [NAD(+)] to synthesize sn-glycerol 3-phosphate. Second, the mitochondrial outer membrane enzyme glycerol-3-phosphate acyltransferase esterifies an acyl-group to the sn-1 position of sn-glycerol 3-phosphate to form 1-acyl-sn-glycerol 3-phosphate (lysophosphatidic acid or LPA). The next three steps are localized to the endoplasmic reticulum membrane. The enzyme 1-acyl-sn-glycerol-3-phosphate acyltransferase converts LPA into phosphatidic acid (1,2-diacyl-sn-glycerol 3-phosphate) by esterifying an acyl-group to the sn-2 position of the glycerol backbone. Next, magnesium-dependent phosphatidate phosphatase catalyzes the conversion of phosphatidic acid into diacylglycerol. Last, the enzyme diacylglycerol O-acyltransferase synthesizes triacylglycerol from diacylglycerol and a fatty acyl-CoA.

Reactions and transport:
1. NADH + Dihydroxyacetone phosphate + Hydrogen Ion => NAD + Glycerol 3-phosphate; catalyst: Glycerol-3-phosphate dehydrogenase [NAD(+)], cytoplasmic (Gpd1l)
2. Heneicosanoyl-CoA + Glycerol 3-phosphate => Coenzyme A + LPA(21:0/0:0); catalyst: Glycerol-3-phosphate acyltransferase 2, mitochondrial (Gpat2)
3. Transport: LPA(21:0/0:0) [Mitochondrial Outer Membrane] => LPA(21:0/0:0) [Endoplasmic Reticulum Membrane]
4. LPA(21:0/0:0) + Tridecanoyl-CoA => Coenzyme A + PA(21:0/13:0); catalyst: 1-acylglycerol-3-phosphate O-acyltransferase 1
5. Water + PA(21:0/13:0) => Phosphate + DG(21:0/13:0/0:0); catalyst: Lipin 2
6. Isotetradecanoyl-CoA + DG(21:0/13:0/0:0) => Coenzyme A + TG(21:0/13:0/i-14:0); catalyst: Diacylglycerol O-acyltransferase (Dgat1)

Linked pathways:
Glycolysis via Dihydroxyacetone phosphate

Proteins:
Glycerol-3-phosphate dehydrogenase [NAD(+)] (Gpd1l, D3ZAP9); Glycerol-3-phosphate acyltransferase 2, mitochondrial (Gpat2, D3ZI76); 1-acylglycerol-3-phosphate O-acyltransferase 1; Lipin 2; Diacylglycerol O-acyltransferase 1 (Dgat1, Q9ERM3)

Metabolites:
Coenzyme A; DG(21:0/13:0/0:0); Dihydroxyacetone phosphate; Glycerol 3-phosphate; Heneicosanoyl-CoA; Hydrogen Ion; Isotetradecanoyl-CoA; LPA(21:0/0:0); NAD; NADH; PA(21:0/13:0); Phosphate; TG(21:0/13:0/i-14:0); Tridecanoyl-CoA; Water

Pathway: De Novo Triacylglycerol Biosynthesis TG(21:0/13:0/i-14:0) (SMP0105754, PW106795)